LPL_MD1 (Devlin-Moyer/macaw): genome-scale metabolic model of Lactiplantibacillus plantarum WCFS1
File LPL_MD1.xml in the GitHub repository Devlin-Moyer/macaw.
Model "sbml_model" (cbmpy_fbc_model) generated with CBMPy (0.7.23.669) on Wed, 15 May 2019 18:45:17.

The model has 424 reactions, 510 metabolites and 363 genes. Metabolites by compartment: cytosol 461, extracellular space 49.

Subsystems (reactions, genes):
- MetaDraft reactions usr-iNF517_fixed: 424, 363
- Exchange: 258, 233
- Amino Acid Metabolism: 37, 32
- Transport: 36, 50
- Folate Metabolism: 15, 11
- Nucleotide Salvage Pathways: 12, 5
- Cofactor and Prosthetic Group Biosynthesis: 8, 7
- GlycolysisGluconeogenesis: 8, 9
- Pyruvate metabolism: 7, 11
- Methionine Metabolism: 6, 5
- Arginine and Proline Metabolism: 4, 4
- Cysteine Metabolism: 4, 3
- Alternate Carbon Metabolism: 3, 5
- Vitamins Cofactor Biosynthesis: 3, 3
- Cell Envelope Biosynthesis: 3, 3
- Tyrosine Tryptophan and Phenylalanine Metabolism: 2, 2
- Transport Extracellular: 2, 5
- Sterol Biosynthesis: 2, 2
- Valine leucine and isoleucine metabolism: 2, 1
- Cplx Carb: 1, 2
- Carbohydrate Metabolism: 1, 1
- Glutamate metabolism: 1, 1
- Nucleotide Metabolism: 1, 1
- amino acid metabolism: 1, 1
- Pentose Phosphate Cycle: 1, 1
- Alanine and aspartate metabolism: 1, 1
- Putative: 1, 1
- Lipid Cell Wall Metabolism: 1, 1
- Glycine and Serine Metabolism: 1, 1
- Putative Transporters: 1, 1
- Central Metabolism: 1, 1